MAG4 (Sahak212/metabolic_models): starch degradation III
Organism: an organism or community that the file does not name
5 reactions and 3 genes.

reaction | equation | compartment | EC | gene rule | PMID
D-Ribose 1,5-phosphomutase | Ribose 1-phosphate <=> ribose-5-phosphate | cytosol | 5.4.2.7, 2.7.5.6 | contig_2_508019_509182 | -
1,4-alpha-D-Glucan:orthophosphate alpha-D-glucosyltransferase | Phosphate + Starch => Glucose-1-phosphate + Amylose | cytosol | 2.4.1.1 | contig_1_14787_12724 or contig_3_357631_356042 | -
glycogen phosphorylase | Phosphate + branching glycogen <=> Glucose-1-phosphate + glycogen(n-1)branch | cytosol | 2.4.1.1 | contig_1_14787_12724 or contig_3_357631_356042 | -
D-Ribose 1,5-phosphomutase | Ribose 1-phosphate <=> alpha-D-Ribose 5-phosphate | cytosol | 5.4.2.7, 2.7.5.6 | contig_2_508019_509182 | -
R06185 | Phosphate + Dextrin => Glucose-1-phosphate + Amylose | cytosol | 2.4.1.1 | contig_1_14787_12724 or contig_3_357631_356042 | -

Genes: contig_2_508019_509182, contig_1_14787_12724, contig_3_357631_356042